AGORA2 Escherichia coli 2 4168: Fructose and mannose metabolism
Organism: Escherichia coli 2 4168
27 reactions and 53 genes.

reaction | equation | compartment | EC | gene rule | PMID
D-Fructose 2-phosphate phosphatase | beta-D-Fructose 2-phosphate + H2O <-> D-Fructose + H+ + phosphate | cytosol | - | WP_001373522.1 | -
Hexokinase (D-Fructose:ATP) | ATP + D-Fructose -> ADP + D-Fructose 6-phosphate + H+ | cytosol | 2.7.1.1, 2.7.1.4 | - | -
ADP:D-fructose-6-phosphate 1-phosphotransferase | ADP + D-Fructose 6-phosphate <-> AMP + D-Fructose 1,6-bisphosphate + H+ | cytosol | - | EC24168_RS08755 or WP_001300603.1 or WP_000621656.1 | -
mannitol-1-phosphate 5-dehydrogenase | D-Mannitol 1-phosphate + NAD+ <-> D-Fructose 6-phosphate + H+ + NADH | cytosol | 1.1.1.17 | (WP_071524622.1 or EC24168_RS09535 or WP_014640693.1 or WP_071524900.1 or WP_000645420.1 or WP_071524870.1) or (WP_071524622.1 or EC24168_RS09535 or WP_014640693.1 or WP_071524900.1 or WP_000645420.1 or WP_071524870.1) | -
Mannose-6-Phosphate Isomerase | D-Mannose 6-phosphate <-> D-Fructose 6-phosphate | cytosol | 5.3.1.8 | EC24168_RS17025 or EC24168_RS19205 or EC24168_RS17115 or WP_001170664.1 | -
sorbitol-6-phosphate dehydrogenase | NAD+ + D-Sorbitol 6-phosphate <-> D-Fructose 6-phosphate + H+ + NADH | cytosol | 1.1.1.140 | EC24168_RS13955 or EC24168_RS13955 | -
Ketohexokinase | ATP + D-Fructose -> ADP + D-Fructose 1-phosphate + H+ | cytosol | 2.7.1.3 | EC24168_RS19755 | -
D-Fructose 1-Phosphate D-Glyceraldehyde-3-Phosphate-Lyase | D-Fructose 1-phosphate <-> Dihydroxyacetone phosphate + D-Glyceraldehyde | cytosol | 4.1.2.13 | EC24168_RS12885 or WP_000440781.1 | -
L-fuculose 1-phosphate aldolase | L-Fuculose 1-phosphate <-> Dihydroxyacetone phosphate + (S)-lactaldehyde | cytosol | 4.1.2.17 | EC24168_RS13510 or EC24168_RS11860 | -
Rhamnulose-1-phosphate aldolase | L-Rhamnulose 1-phosphate <-> Dihydroxyacetone phosphate + (S)-lactaldehyde | cytosol | 4.1.2.19 | WP_001179745.1 or EC24168_RS08025 | -
Triokinase | ATP + D-Glyceraldehyde -> ADP + Glyceraldehyde 3-phosphate + H+ | cytosol | 2.7.1.28 | EC24168_RS20320 or WP_001333621.1 | -
xylose isomerase | D-glucose <-> D-Fructose | cytosol | 5.3.1.5 | (EC24168_RS09715 or WP_001149591.1) or (WP_000789986.1 or EC24168_RS07585) | -
ATP:erythritol 4-phosphotransferase | ATP + Erythritol <-> ADP + D-Erythritol 4-phosphate | cytosol | - | WP_000136788.1 or EC24168_RS19990 | -
Fructose-2, 6-Bisphosphate 2-Phosphatase | beta-D-fructofuranose 2,6-bisphosphate(4-) + H2O -> D-Fructose 6-phosphate + phosphate | cytosol | 3.1.3.46 | EC24168_RS20465 | -
L-fucose isomerase | L-fucose <-> L-fuculose | cytosol | 5.3.1.25 | WP_000724153.1 or EC24168_RS13500 | -
L-fuculokinase | ATP + L-fuculose -> ADP + L-Fuculose 1-phosphate + H+ | cytosol | 2.7.1.51 | WP_000808392.1 or EC24168_RS13495 | -
Fucokinase | ATP + L-fucose -> ADP + L-Fucose 1-phosphate + H+ | cytosol | 2.7.1.52 | WP_000091263.1 or EC24168_RS16490 | -
Hexokinase (D-Mannose:ATP) | ATP + D-Mannose -> ADP + H+ + D-Mannose 6-phosphate | cytosol | 2.7.1.1, 2.7.1.7 | - | -
Phosphomannomutase | D-Mannose 1-phosphate <-> D-Mannose 6-phosphate | cytosol | 5.4.2.8 | EC24168_RS17120 or EC24168_RS17030 | -
Mannose-1-Phosphate Guanylyltransferase (GDP) | GDP + H+ + D-Mannose 1-phosphate -> GDP-alpha-D-mannose(2-) + phosphate | cytosol | 2.7.7.22 | (EC24168_RS17115 or EC24168_RS17025) or (EC24168_RS17025 or EC24168_RS17115) | -
GDP-D-Mannose Dehydratase | GDP-alpha-D-mannose(2-) -> GDP-4-dehydro-6-deoxy-alpha-D-mannose(2-) + H2O | cytosol | 4.2.1.47 | WP_000169624.1 or EC24168_RS17005 or WP_000048190.1 or EC24168_RS17100 | -
GDP-L-Fucose Synthase | GDP-4-dehydro-6-deoxy-alpha-D-mannose(2-) + H+ + NADPH -> GDP-L-fucose(2-) + NADP+ | cytosol | 1.1.1.271 | EC24168_RS17105 or EC24168_RS17010 | -
Alpha-galactosidase (EC 3.2.1.22) | H2O + mannotriose (beta-1,4) <-> D-Galactose + Melibiose | cytosol | 3.2.1.22 | EC24168_RS07120 | -
mannitol 1 phosphatase | H2O + D-Mannitol 1-phosphate -> D-Mannitol + phosphate | cytosol | - | EC24168_RS02310 | -
L-rhamnose isomerase | L-Rhamnose <-> L-Rhamnulose | cytosol | 5.3.1.14 | (EC24168_RS08020 or WP_001373661.1) or (EC24168_RS08020 or WP_001373661.1) | -
rhamnulokinase | ATP + L-Rhamnulose -> ADP + H+ + L-Rhamnulose 1-phosphate | cytosol | 2.7.1.5 | EC24168_RS08015 or WP_000144059.1 | -
salicylaldehyde:NAD+ oxidoreductase | H2O + NAD+ + Salicylaldehyde <-> 2 H+ + NADH + Salicylic acid, o-Hydroxybenzoic acid | cytosol | - | EC24168_RS10380 or WP_000799956.1 | -